One subsystem of 2_gapfilling_blastp (AuReMe/MeneVal), a genome-scale metabolic model of an organism or community that the file does not name: 5 reactions and 11 genes.

- uroporphyrinogen-III + 4 H+ -> coproporphyrinogen III + 4 CO2 in the cytosol. Uroporphyrinogen decarboxylase, encoded by c4954.
- coproporphyrinogen III + 2 H+ + dioxygen -> 2 CO2 + 2 H2O + protoporphyrinogen IX in the cytosol. Coproporphyrinogen III oxidase, aerobic, encoded by (c2970) or (c4314) or (c4816) or (c3541).
- 3 dioxygen + protoporphyrinogen IX -> protoporphyrin IX + 3 hydrogen peroxide in the cytosol. Protoporphyrinogen oxidase, encoded by (c4721) or (c4797).
- ATP + protoporphyrin IX + Mg2+ + H2O -> 3 H+ + Mg-protoporphyrin + phosphate + ADP in the cytosol. Mg-protoporphyrin IX magnesium-lyase, encoded by (c4687) or (c2813) or (c1773).
- Mg-protoporphyrin + S-adenosyl-L-methionine -> magnesium-protoporphyrin IX 13-monomethyl ester + S-adenosyl-L-homocysteine in the cytosol. S-adenosyl-L-methionine:magnesium-protoporphyrin-IX, encoded by c1063.

Subsystem: 3,8-divinyl-chlorophyllide a biosynthesis I (aerobic, light-dependent)